One subsystem of Nostoc-punctiforme (paromita98/RECONSTRUCTION-OF-GENOME-SCALE-METABOLIC-MODEL), a genome-scale metabolic model of Nostoc punctiforme: 3 reactions and 2 genes.

reaction | equation | compartment | EC | gene rule | PMID
GDP-mannose 4,6-hydro-lyase (GDP-4-dehydro-6-deoxy-D-mannose-forming) | GDP-mannose => H2O + GDP-4-dehydro-D-rhamnose | cytosol | 4.2.1.47 | NC_010628_1_399031_399978 or NC_010628_1_4379709_4380686 | -
GDP-6-deoxy-D-mannose:NAD+ 4-oxidoreductase | NAD + GDP-D-rhamnose <=> H+ + NADH + GDP-4-dehydro-D-rhamnose | cytosol | 1.1.1.281, 1.1.1.187 | - | -
GDP-6-deoxy-D-mannose:NADP+ 4-oxidoreductase | NADP + GDP-D-rhamnose <=> H+ + NADPH + GDP-4-dehydro-D-rhamnose | cytosol | 1.1.1.281, 1.1.1.187 | - | -

Subsystem: GDP-D-rhamnose biosynthesis